blankName (saracardoso/Metabolic_Models): Transport reactions (part 7 of 21)
Organism: Homo sapiens
4034 reactions and 586 genes.

reaction | equation | compartment | EC | gene rule | PMID
MAR05540 | homoserine [cytosol] + phenylalanine [extracellular] -> homoserine [extracellular] + phenylalanine [cytosol] | several | - | SLC7A5 or ABCA1 | 14770309, 14770310 Closed in the default model.
MAR05802 | homoserine [extracellular] + Na+ [extracellular] + tryptophan [cytosol] -> homoserine [cytosol] + Na+ [cytosol] + tryptophan [extracellular] | several | - | SLC7A6 | 14770309, 14770310
MAR05645 | homoserine [cytosol] + Na+ [extracellular] + serine [extracellular] -> homoserine [extracellular] + Na+ [cytosol] + serine [cytosol] | several | - | SLC7A6 or SLC7A5 | 14770309, 14770310
MAR05803 | homoserine [extracellular] + Na+ [extracellular] + phenylalanine [cytosol] -> homoserine [cytosol] + Na+ [cytosol] + phenylalanine [extracellular] | several | - | SLC7A6 | 14770309, 14770310
MAR05660 | homoserine [cytosol] + methionine [extracellular] + Na+ [extracellular] -> homoserine [extracellular] + methionine [cytosol] + Na+ [cytosol] | several | - | SLC7A6 or SLC7A5 | 14770309, 14770310
MAR05804 | homoserine [extracellular] + Na+ [extracellular] + tyrosine [cytosol] -> homoserine [cytosol] + Na+ [cytosol] + tyrosine [extracellular] | several | - | SLC7A6 | 14770309, 14770310
MAR05675 | homoserine [cytosol] + Na+ [extracellular] + tryptophan [extracellular] -> homoserine [extracellular] + Na+ [cytosol] + tryptophan [cytosol] | several | - | SLC7A6 or SLC7A5 | 14770309, 14770310
MAR05806 | homoserine [extracellular] + leucine [cytosol] + Na+ [extracellular] -> homoserine [cytosol] + leucine [extracellular] + Na+ [cytosol] | several | - | SLC7A6 | 14770309, 14770310
MAR05690 | homoserine [cytosol] + Na+ [extracellular] + phenylalanine [extracellular] -> homoserine [extracellular] + Na+ [cytosol] + phenylalanine [cytosol] | several | - | SLC7A6 | 14770309, 14770310
MAR05807 | homoserine [extracellular] + Na+ [extracellular] + proline [cytosol] -> homoserine [cytosol] + Na+ [cytosol] + proline [extracellular] | several | - | SLC7A6 | 14770309, 14770310
MAR05705 | homoserine [cytosol] + Na+ [extracellular] + tyrosine [extracellular] -> homoserine [extracellular] + Na+ [cytosol] + tyrosine [cytosol] | several | - | SLC7A6 | 14770309, 14770310
MAR05809 | homoserine [extracellular] + Na+ [extracellular] + valine [cytosol] -> homoserine [cytosol] + Na+ [cytosol] + valine [extracellular] | several | - | SLC7A6 | 14770309, 14770310
MAR05735 | homoserine [cytosol] + leucine [extracellular] + Na+ [extracellular] -> homoserine [extracellular] + leucine [cytosol] + Na+ [cytosol] | several | - | SLC7A6 | 14770309, 14770310
MAR05810 | homoserine [extracellular] + Na+ [extracellular] + threonine [cytosol] -> homoserine [cytosol] + Na+ [cytosol] + threonine [extracellular] | several | - | SLC7A6 | 14770309, 14770310
MAR05750 | homoserine [cytosol] + Na+ [extracellular] + proline [extracellular] -> homoserine [extracellular] + Na+ [cytosol] + proline [cytosol] | several | - | SLC7A6 | 14770309, 14770310
MAR05811 | homoserine [extracellular] + isoleucine [cytosol] + Na+ [extracellular] -> homoserine [cytosol] + isoleucine [extracellular] + Na+ [cytosol] | several | - | SLC7A6 | 14770309, 14770310
MAR05780 | homoserine [cytosol] + Na+ [extracellular] + valine [extracellular] -> homoserine [extracellular] + Na+ [cytosol] + valine [cytosol] | several | - | SLC7A6 | 14770309, 14770310
MAR05897 | homoserine [extracellular] + lysine [cytosol] + Na+ [extracellular] -> homoserine [cytosol] + lysine [extracellular] + Na+ [cytosol] | several | - | SLC7A6 | 14770309, 14770310
MAR05795 | homoserine [cytosol] + Na+ [extracellular] + threonine [extracellular] -> homoserine [extracellular] + Na+ [cytosol] + threonine [cytosol] | several | - | SLC7A6 | 14770309, 14770310
MAR05899 | homoserine [extracellular] + Na+ [extracellular] + ornithine [cytosol] -> homoserine [cytosol] + Na+ [cytosol] + ornithine [extracellular] | several | - | SLC7A6 | 14770309, 14770310
MAR05826 | homoserine [cytosol] + isoleucine [extracellular] + Na+ [extracellular] -> homoserine [extracellular] + isoleucine [cytosol] + Na+ [cytosol] | several | - | SLC7A6 | 14770309, 14770310
MAR06379 | homoserine [extracellular] + Na+ [extracellular] -> homoserine [cytosol] + Na+ [cytosol] | several | - | SLC7A2 or SLC7A1 or SLC7A3 | 12845534, 10823827, 11452978, 15632147 Closed in the default model.
MAR05921 | homoserine [cytosol] + lysine [extracellular] -> homoserine [extracellular] + lysine [cytosol] | several | - | SLC7A9 and SLC7A6 and SLC3A1 | 14770309, 14770310
MAR06383 | H+ [cytosol] + homoserine [extracellular] + Na+ [extracellular] -> H+ [extracellular] + homoserine [cytosol] + Na+ [cytosol] | several | - | SLC7A2 or SLC7A1 or SLC7A3 | 12845534 Closed in the default model.
MAR05953 | homoserine [cytosol] + ornithine [extracellular] -> homoserine [extracellular] + ornithine [cytosol] | several | - | SLC7A9 and SLC7A6 and SLC3A1 | 14770309, 14770310
MAR05844 | Na+ [extracellular] + ornithine [cytosol] + serine [extracellular] -> Na+ [cytosol] + ornithine [extracellular] + serine [cytosol] | several | - | SLC7A6 | 14770309, 14770310
MAR05094 | ornithine [extracellular] -> ornithine [cytosol] | several | - | SLC7A2 or SLC38A4 or SLC7A1 or SLC7A3 | 14770310, 11004451, 15465786, 16082501, 17466261, 7718542, 10049700, 10072483, 10391915, 10574970, 11311135, 11389679, 11557028, 11564694, 11742812, 11827462, 12117417, 12824232, 14574404, 7690540, 9751058, 9759917, 12883891, 16288981, 1904693, 4424190, 6432599, 9868191 Closed in the default model.
MAR05849 | methionine [extracellular] + Na+ [extracellular] + ornithine [cytosol] -> methionine [cytosol] + Na+ [cytosol] + ornithine [extracellular] | several | - | SLC7A6 | 14770309, 14770310
MAR05500 | methionine [cytosol] + serine [extracellular] <-> methionine [extracellular] + serine [cytosol] | several | - | SLC7A5 | 14770309, 14770310
MAR05512 | methionine [cytosol] + tryptophan [extracellular] <-> methionine [extracellular] + tryptophan [cytosol] | several | - | SLC7A5 | 14770309, 14770310
MAR05513 | methionine [cytosol] + phenylalanine [extracellular] <-> methionine [extracellular] + phenylalanine [cytosol] | several | - | SLC7A5 | 14770309, 14770310
MAR05514 | methionine [cytosol] + tyrosine [extracellular] <-> methionine [extracellular] + tyrosine [cytosol] | several | - | SLC7A5 | 14770309, 14770310
MAR05517 | methionine [cytosol] + proline [extracellular] <-> methionine [extracellular] + proline [cytosol] | several | - | SLC7A5 | 14770309, 14770310
MAR05519 | methionine [cytosol] + valine [extracellular] <-> methionine [extracellular] + valine [cytosol] | several | - | SLC7A5 | 14770309, 14770310
MAR05520 | methionine [cytosol] + threonine [extracellular] <-> methionine [extracellular] + threonine [cytosol] | several | - | SLC7A5 | 14770309, 14770310
MAR05522 | isoleucine [cytosol] + methionine [extracellular] <-> isoleucine [extracellular] + methionine [cytosol] | several | - | SLC7A5 | 14770309, 14770310
MAR05511 | isoleucine [cytosol] + serine [extracellular] <-> isoleucine [extracellular] + serine [cytosol] | several | - | SLC7A5 | 14770309, 14770310
MAR05549 | isoleucine [cytosol] + tyrosine [extracellular] <-> isoleucine [extracellular] + tyrosine [cytosol] | several | - | SLC7A5 | 14770309, 14770310
MAR05562 | isoleucine [cytosol] + leucine [extracellular] <-> isoleucine [extracellular] + leucine [cytosol] | several | - | SLC7A5 | 14770309, 14770310
MAR05567 | isoleucine [cytosol] + proline [extracellular] <-> isoleucine [extracellular] + proline [cytosol] | several | - | SLC7A5 | 14770309, 14770310
MAR05574 | isoleucine [cytosol] + valine [extracellular] <-> isoleucine [extracellular] + valine [cytosol] | several | - | SLC7A5 | 14770309, 14770310
MAR05576 | isoleucine [cytosol] + threonine [extracellular] <-> isoleucine [extracellular] + threonine [cytosol] | several | - | SLC7A5 | 14770309, 14770310
MAR05815 | isoleucine [extracellular] + Na+ [extracellular] + serine [cytosol] -> isoleucine [cytosol] + Na+ [cytosol] + serine [extracellular] | several | - | SLC7A6 | 14770309, 14770310
MAR05532 | isoleucine [cytosol] + tryptophan [extracellular] -> isoleucine [extracellular] + tryptophan [cytosol] | several | - | SLC7A5 or ABCA1 | 14770309, 14770310 Closed in the default model.
MAR05816 | isoleucine [extracellular] + methionine [cytosol] + Na+ [extracellular] -> isoleucine [cytosol] + methionine [extracellular] + Na+ [cytosol] | several | - | SLC7A6 | 14770309, 14770310
MAR05541 | isoleucine [cytosol] + phenylalanine [extracellular] -> isoleucine [extracellular] + phenylalanine [cytosol] | several | - | SLC7A5 or ABCA1 | 14770309, 14770310 Closed in the default model.
MAR05817 | isoleucine [extracellular] + Na+ [extracellular] + tryptophan [cytosol] -> isoleucine [cytosol] + Na+ [cytosol] + tryptophan [extracellular] | several | - | SLC7A6 | 14770309, 14770310
MAR05646 | isoleucine [cytosol] + Na+ [extracellular] + serine [extracellular] -> isoleucine [extracellular] + Na+ [cytosol] + serine [cytosol] | several | - | SLC7A6 or SLC7A5 | 14770309, 14770310
MAR05818 | isoleucine [extracellular] + Na+ [extracellular] + phenylalanine [cytosol] -> isoleucine [cytosol] + Na+ [cytosol] + phenylalanine [extracellular] | several | - | SLC7A6 | 14770309, 14770310
MAR05661 | isoleucine [cytosol] + methionine [extracellular] + Na+ [extracellular] -> isoleucine [extracellular] + methionine [cytosol] + Na+ [cytosol] | several | - | SLC7A6 or SLC7A5 | 14770309, 14770310
MAR05819 | isoleucine [extracellular] + Na+ [extracellular] + tyrosine [cytosol] -> isoleucine [cytosol] + Na+ [cytosol] + tyrosine [extracellular] | several | - | SLC7A6 | 14770309, 14770310
MAR05676 | isoleucine [cytosol] + Na+ [extracellular] + tryptophan [extracellular] -> isoleucine [extracellular] + Na+ [cytosol] + tryptophan [cytosol] | several | - | SLC7A6 or SLC7A5 | 14770309, 14770310
MAR05821 | isoleucine [extracellular] + leucine [cytosol] + Na+ [extracellular] -> isoleucine [cytosol] + leucine [extracellular] + Na+ [cytosol] | several | - | SLC7A6 | 14770309, 14770310
MAR05691 | isoleucine [cytosol] + Na+ [extracellular] + phenylalanine [extracellular] -> isoleucine [extracellular] + Na+ [cytosol] + phenylalanine [cytosol] | several | - | SLC7A6 | 14770309, 14770310
MAR05822 | isoleucine [extracellular] + Na+ [extracellular] + proline [cytosol] -> isoleucine [cytosol] + Na+ [cytosol] + proline [extracellular] | several | - | SLC7A6 | 14770309, 14770310
MAR05706 | isoleucine [cytosol] + Na+ [extracellular] + tyrosine [extracellular] -> isoleucine [extracellular] + Na+ [cytosol] + tyrosine [cytosol] | several | - | SLC7A6 | 14770309, 14770310
MAR05824 | isoleucine [extracellular] + Na+ [extracellular] + valine [cytosol] -> isoleucine [cytosol] + Na+ [cytosol] + valine [extracellular] | several | - | SLC7A6 | 14770309, 14770310
MAR05736 | isoleucine [cytosol] + leucine [extracellular] + Na+ [extracellular] -> isoleucine [extracellular] + leucine [cytosol] + Na+ [cytosol] | several | - | SLC7A6 | 14770309, 14770310
MAR05825 | isoleucine [extracellular] + Na+ [extracellular] + threonine [cytosol] -> isoleucine [cytosol] + Na+ [cytosol] + threonine [extracellular] | several | - | SLC7A6 | 14770309, 14770310
MAR05751 | isoleucine [cytosol] + Na+ [extracellular] + proline [extracellular] -> isoleucine [extracellular] + Na+ [cytosol] + proline [cytosol] | several | - | SLC7A6 | 14770309, 14770310
MAR05902 | isoleucine [extracellular] + lysine [cytosol] + Na+ [extracellular] -> isoleucine [cytosol] + lysine [extracellular] + Na+ [cytosol] | several | - | SLC7A6 | 14770309, 14770310
MAR05781 | isoleucine [cytosol] + Na+ [extracellular] + valine [extracellular] -> isoleucine [extracellular] + Na+ [cytosol] + valine [cytosol] | several | - | SLC7A6 | 14770309, 14770310
MAR05904 | isoleucine [extracellular] + Na+ [extracellular] + ornithine [cytosol] -> isoleucine [cytosol] + Na+ [cytosol] + ornithine [extracellular] | several | - | SLC7A6 | 14770309, 14770310
MAR05796 | isoleucine [cytosol] + Na+ [extracellular] + threonine [extracellular] -> isoleucine [extracellular] + Na+ [cytosol] + threonine [cytosol] | several | - | SLC7A6 | 14770309, 14770310
MAR09594 | chloride [extracellular] + isoleucine [extracellular] + 2 Na+ [extracellular] -> chloride [cytosol] + isoleucine [cytosol] + 2 Na+ [cytosol] | several | - | SLC6A9 or SLC6A14 | - Closed in the default model.
MAR05922 | isoleucine [cytosol] + lysine [extracellular] -> isoleucine [extracellular] + lysine [cytosol] | several | - | SLC7A9 and SLC7A6 and SLC3A1 | 14770309, 14770310
Iso-Leucine Transport by B0At3 | chloride [extracellular] + isoleucine [extracellular] + Na+ [extracellular] -> chloride [cytosol] + isoleucine [cytosol] + Na+ [cytosol] | several | - | CLTRN and SLC6A18 | - Closed in the default model.
MAR05954 | isoleucine [cytosol] + ornithine [extracellular] -> isoleucine [extracellular] + ornithine [cytosol] | several | - | SLC7A9 and SLC7A6 and SLC3A1 | 14770309, 14770310
MAR05854 | Na+ [extracellular] + ornithine [cytosol] + tryptophan [extracellular] -> Na+ [cytosol] + ornithine [extracellular] + tryptophan [cytosol] | several | - | SLC7A6 | 14770309, 14770310
MAR05942 | ornithine [extracellular] + serine [cytosol] -> ornithine [cytosol] + serine [extracellular] | several | - | SLC7A9 and SLC7A6 and SLC3A1 | 14770309, 14770310
MAR05859 | Na+ [extracellular] + ornithine [cytosol] + phenylalanine [extracellular] -> Na+ [cytosol] + ornithine [extracellular] + phenylalanine [cytosol] | several | - | SLC7A6 | 14770309, 14770310
MAR05943 | methionine [cytosol] + ornithine [extracellular] -> methionine [extracellular] + ornithine [cytosol] | several | - | SLC7A9 and SLC7A6 and SLC3A1 | 14770309, 14770310
MAR05650 | methionine [extracellular] + Na+ [extracellular] + serine [cytosol] -> methionine [cytosol] + Na+ [cytosol] + serine [extracellular] | several | - | SLC7A6 or SLC7A5 | 14770309, 14770310
MAR05635 | methionine [cytosol] + Na+ [extracellular] + serine [extracellular] -> methionine [extracellular] + Na+ [cytosol] + serine [cytosol] | several | - | SLC7A6 or SLC7A5 | 14770309, 14770310
MAR05651 | methionine [extracellular] + Na+ [extracellular] + tryptophan [cytosol] -> methionine [cytosol] + Na+ [cytosol] + tryptophan [extracellular] | several | - | SLC7A6 or SLC7A5 | 14770309, 14770310
MAR05666 | methionine [cytosol] + Na+ [extracellular] + tryptophan [extracellular] -> methionine [extracellular] + Na+ [cytosol] + tryptophan [cytosol] | several | - | SLC7A6 or SLC7A5 | 14770309, 14770310
MAR05652 | methionine [extracellular] + Na+ [extracellular] + phenylalanine [cytosol] -> methionine [cytosol] + Na+ [cytosol] + phenylalanine [extracellular] | several | - | SLC7A6 or SLC7A5 | 14770309, 14770310
MAR05681 | methionine [cytosol] + Na+ [extracellular] + phenylalanine [extracellular] -> methionine [extracellular] + Na+ [cytosol] + phenylalanine [cytosol] | several | - | SLC7A6 | 14770309, 14770310
MAR05653 | methionine [extracellular] + Na+ [extracellular] + tyrosine [cytosol] -> methionine [cytosol] + Na+ [cytosol] + tyrosine [extracellular] | several | - | SLC7A6 or SLC7A5 | 14770309, 14770310
MAR05696 | methionine [cytosol] + Na+ [extracellular] + tyrosine [extracellular] -> methionine [extracellular] + Na+ [cytosol] + tyrosine [cytosol] | several | - | SLC7A6 | 14770309, 14770310
MAR05655 | leucine [cytosol] + methionine [extracellular] + Na+ [extracellular] -> leucine [extracellular] + methionine [cytosol] + Na+ [cytosol] | several | - | SLC7A6 or SLC7A5 | 14770309, 14770310
MAR05725 | leucine [extracellular] + Na+ [extracellular] + serine [cytosol] -> leucine [cytosol] + Na+ [cytosol] + serine [extracellular] | several | - | SLC7A6 | 14770309, 14770310
MAR05535 | leucine [cytosol] + phenylalanine [extracellular] -> leucine [extracellular] + phenylalanine [cytosol] | several | - | SLC7A5 or ABCA1 | 14770309, 14770310 Closed in the default model.
MAR05726 | leucine [extracellular] + methionine [cytosol] + Na+ [extracellular] -> leucine [cytosol] + methionine [extracellular] + Na+ [cytosol] | several | - | SLC7A6 | 14770309, 14770310
MAR05640 | leucine [cytosol] + Na+ [extracellular] + serine [extracellular] -> leucine [extracellular] + Na+ [cytosol] + serine [cytosol] | several | - | SLC7A6 or SLC7A5 | 14770309, 14770310
MAR05727 | leucine [extracellular] + Na+ [extracellular] + tryptophan [cytosol] -> leucine [cytosol] + Na+ [cytosol] + tryptophan [extracellular] | several | - | SLC7A6 | 14770309, 14770310
MAR05670 | leucine [cytosol] + Na+ [extracellular] + tryptophan [extracellular] -> leucine [extracellular] + Na+ [cytosol] + tryptophan [cytosol] | several | - | SLC7A6 or SLC7A5 | 14770309, 14770310
MAR05728 | leucine [extracellular] + Na+ [extracellular] + phenylalanine [cytosol] -> leucine [cytosol] + Na+ [cytosol] + phenylalanine [extracellular] | several | - | SLC7A6 | 14770309, 14770310
MAR05685 | leucine [cytosol] + Na+ [extracellular] + phenylalanine [extracellular] -> leucine [extracellular] + Na+ [cytosol] + phenylalanine [cytosol] | several | - | SLC7A6 | 14770309, 14770310
MAR05729 | leucine [extracellular] + Na+ [extracellular] + tyrosine [cytosol] -> leucine [cytosol] + Na+ [cytosol] + tyrosine [extracellular] | several | - | SLC7A6 | 14770309, 14770310
MAR05700 | leucine [cytosol] + Na+ [extracellular] + tyrosine [extracellular] -> leucine [extracellular] + Na+ [cytosol] + tyrosine [cytosol] | several | - | SLC7A6 | 14770309, 14770310
MAR05731 | leucine [extracellular] + Na+ [extracellular] + proline [cytosol] -> leucine [cytosol] + Na+ [cytosol] + proline [extracellular] | several | - | SLC7A6 | 14770309, 14770310
MAR05746 | leucine [cytosol] + Na+ [extracellular] + proline [extracellular] -> leucine [extracellular] + Na+ [cytosol] + proline [cytosol] | several | - | SLC7A6 | 14770309, 14770310
MAR05733 | leucine [extracellular] + Na+ [extracellular] + valine [cytosol] -> leucine [cytosol] + Na+ [cytosol] + valine [extracellular] | several | - | SLC7A6 | 14770309, 14770310
MAR05776 | leucine [cytosol] + Na+ [extracellular] + valine [extracellular] -> leucine [extracellular] + Na+ [cytosol] + valine [cytosol] | several | - | SLC7A6 | 14770309, 14770310
MAR05734 | leucine [extracellular] + Na+ [extracellular] + threonine [cytosol] -> leucine [cytosol] + Na+ [cytosol] + threonine [extracellular] | several | - | SLC7A6 | 14770309, 14770310
MAR05791 | leucine [cytosol] + Na+ [extracellular] + threonine [extracellular] -> leucine [extracellular] + Na+ [cytosol] + threonine [cytosol] | several | - | SLC7A6 | 14770309, 14770310
MAR05874 | leucine [extracellular] + Na+ [extracellular] + ornithine [cytosol] -> leucine [cytosol] + Na+ [cytosol] + ornithine [extracellular] | several | - | SLC7A6 | 14770309, 14770310
MAR05916 | leucine [cytosol] + lysine [extracellular] -> leucine [extracellular] + lysine [cytosol] | several | - | SLC7A9 and SLC7A6 and SLC3A1 | 14770309, 14770310
MAR09595 | chloride [extracellular] + leucine [extracellular] + 2 Na+ [extracellular] -> chloride [cytosol] + leucine [cytosol] + 2 Na+ [cytosol] | several | - | SLC6A9 or SLC6A14 | - Closed in the default model.
MAR05948 | leucine [cytosol] + ornithine [extracellular] -> leucine [extracellular] + ornithine [cytosol] | several | - | SLC7A9 and SLC7A6 and SLC3A1 | 14770309, 14770310
Transport of L-Kynurenine | leucine [cytosol] + kynurenine [extracellular] <-> kynurenine [cytosol] + leucine [extracellular] | several | 5.1.3.1 | SLC43A1 | -
Leucine Transport by B0At3 | chloride [extracellular] + leucine [extracellular] + Na+ [extracellular] -> chloride [cytosol] + leucine [cytosol] + Na+ [cytosol] | several | - | CLTRN and SLC6A18 | - Closed in the default model.
MAR05109 | leucine [cytosol] + H+ [inner mitochondria] -> H+ [mitochondria] + leucine [mitochondria] | several | - | - | - Closed in the default model.
Transport of L-Leucine, Mitochondrial | leucine [cytosol] <-> leucine [mitochondria] | several | 1.1.1.28 | - | 11004451
Transport of 3, 4-Dihydroxy-L-Phenylalanine by Lat1 in Association with 4F2Hc, Across the Apical Surface of the Membranes | L-dopa [extracellular] + leucine [cytosol] -> L-dopa [cytosol] + leucine [extracellular] | several | - | SLC7A5 and SLC3A2 | 19035290, 12634921, 11901210
MAR08081 | L-dopa [cytosol] -> L-dopa [extracellular] | several | - | SLC16A10 | - Closed in the default model.
Transport of 3-O-Methyldopa | leucine [cytosol] + 3-O-methyldopa [extracellular] <-> 3-O-methyldopa [cytosol] + leucine [extracellular] | several | - | - | 2095572
Transport of 3-Methoxy-Tyrosine into Mitochondrial | 3-O-methyldopa [cytosol] -> 3-O-methyldopa [mitochondria] | several | - | - | - Closed in the default model.
Transport of L-Cystine in Exchange of L-Leucine by B0, +At Transporter | cystine [extracellular] + leucine [cytosol] -> cystine [cytosol] + leucine [extracellular] | several | - | SLC7A9 and SLC3A1 | 10958334, 19184091, 18195088, 11546643 Closed in the default model.
Hydrolysis of Leucylleucine | H2O + Leucylleucine <-> 2 leucine | cytosol | - | LAP3 | 1908238, 1931152
Transport of Methyl-Histidine by System L Transport (Lat1) | leucine [cytosol] + 3-Methylhistidine [extracellular] -> leucine [extracellular] + 3-Methylhistidine [cytosol] | several | 3.1.1.4 | - | 2506342 Closed in the default model.
Transport of Methyl-Histidine by System N Transport | Na+ [cytosol] + 3-Methylhistidine [cytosol] <-> Na+ [extracellular] + 3-Methylhistidine [extracellular] | several | 3.1.1.4 | - | 2506342
Transport of Methyl-Histidine by System L Transport (Lat2) | phenylalanine [cytosol] + 3-Methylhistidine [extracellular] -> phenylalanine [extracellular] + 3-Methylhistidine [cytosol] | several | 3.1.1.4 | - | 2506342 Closed in the default model.
MAR05319 | Na+ [extracellular] + phenylalanine [extracellular] -> Na+ [cytosol] + phenylalanine [cytosol] | several | - | SLC7A2 or SLC38A1 or SLC38A2 or SLC38A4 or SLC7A1 or SLC7A3 or SLC6A19 or SLC6A14 | - Closed in the default model.
MAR05082 | phenylalanine [cytosol] -> phenylalanine [extracellular] | several | - | (SLC7A8 and SLC3A2) or SLC7A2 or SLC7A5 or SLC16A10 or SLC36A1 or SLC7A1 or SLC43A1 or SLC7A7 or SLC7A3 or SLC43A2 | 12930836, 16288981, 911815, 10049700, 10574970, 11389679, 11557028, 11564694, 12824232, 14574404 Closed in the default model.
MAR05502 | phenylalanine [cytosol] + serine [extracellular] <-> phenylalanine [extracellular] + serine [cytosol] | several | - | SLC7A5 | 14770309, 14770310
MAR05523 | phenylalanine [cytosol] + tryptophan [extracellular] <-> phenylalanine [extracellular] + tryptophan [cytosol] | several | - | SLC7A5 | 14770309, 14770310
MAR05680 | Na+ [extracellular] + phenylalanine [extracellular] + serine [cytosol] -> Na+ [cytosol] + phenylalanine [cytosol] + serine [extracellular] | several | - | SLC7A6 | 14770309, 14770310
MAR05533 | phenylalanine [cytosol] + tyrosine [extracellular] -> phenylalanine [extracellular] + tyrosine [cytosol] | several | - | SLC7A5 or ABCA1 | 14770309, 14770310 Closed in the default model.
MAR05682 | Na+ [extracellular] + phenylalanine [extracellular] + tryptophan [cytosol] -> Na+ [cytosol] + phenylalanine [cytosol] + tryptophan [extracellular] | several | - | SLC7A6 | 14770309, 14770310
MAR05536 | phenylalanine [cytosol] + proline [extracellular] -> phenylalanine [extracellular] + proline [cytosol] | several | - | SLC7A5 or ABCA1 | 14770309, 14770310 Closed in the default model.
MAR05683 | Na+ [extracellular] + phenylalanine [extracellular] + tyrosine [cytosol] -> Na+ [cytosol] + phenylalanine [cytosol] + tyrosine [extracellular] | several | - | SLC7A6 | 14770309, 14770310
MAR05538 | phenylalanine [cytosol] + valine [extracellular] -> phenylalanine [extracellular] + valine [cytosol] | several | - | SLC7A5 or ABCA1 | 14770309, 14770310 Closed in the default model.
MAR05686 | Na+ [extracellular] + phenylalanine [extracellular] + proline [cytosol] -> Na+ [cytosol] + phenylalanine [cytosol] + proline [extracellular] | several | - | SLC7A6 | 14770309, 14770310
MAR05539 | phenylalanine [cytosol] + threonine [extracellular] -> phenylalanine [extracellular] + threonine [cytosol] | several | - | SLC7A5 or ABCA1 | 14770309, 14770310 Closed in the default model.
MAR05688 | Na+ [extracellular] + phenylalanine [extracellular] + valine [cytosol] -> Na+ [cytosol] + phenylalanine [cytosol] + valine [extracellular] | several | - | SLC7A6 | 14770309, 14770310
MAR05637 | Na+ [extracellular] + phenylalanine [cytosol] + serine [extracellular] -> Na+ [cytosol] + phenylalanine [extracellular] + serine [cytosol] | several | - | SLC7A6 or SLC7A5 | 14770309, 14770310
MAR05689 | Na+ [extracellular] + phenylalanine [extracellular] + threonine [cytosol] -> Na+ [cytosol] + phenylalanine [cytosol] + threonine [extracellular] | several | - | SLC7A6 | 14770309, 14770310
MAR05667 | Na+ [extracellular] + phenylalanine [cytosol] + tryptophan [extracellular] -> Na+ [cytosol] + phenylalanine [extracellular] + tryptophan [cytosol] | several | - | SLC7A6 or SLC7A5 | 14770309, 14770310
Transport of L-Phenylalanine by Atb0 Transporter | chloride [extracellular] + 2 Na+ [extracellular] + phenylalanine [extracellular] -> chloride [cytosol] + 2 Na+ [cytosol] + phenylalanine [cytosol] | several | - | SLC6A14 | 18195088 Closed in the default model.
MAR05698 | Na+ [extracellular] + phenylalanine [cytosol] + tyrosine [extracellular] -> Na+ [cytosol] + phenylalanine [extracellular] + tyrosine [cytosol] | several | - | SLC7A6 | 14770309, 14770310
Transport of Phenylalanine by Y+Lat1 Or Y+Lat2 with Symport of H | arginine [cytosol] + H+ [extracellular] + phenylalanine [extracellular] -> arginine [extracellular] + H+ [cytosol] + phenylalanine [cytosol] | several | - | (SLC7A6 and SLC3A2) or (SLC7A7 and SLC3A2) | 11546643, 18195088
MAR05743 | Na+ [extracellular] + phenylalanine [cytosol] + proline [extracellular] -> Na+ [cytosol] + phenylalanine [extracellular] + proline [cytosol] | several | - | SLC7A6 | 14770309, 14770310
Phenylalanine Transport by B0At3 | chloride [extracellular] + Na+ [extracellular] + phenylalanine [extracellular] -> chloride [cytosol] + Na+ [cytosol] + phenylalanine [cytosol] | several | - | CLTRN and SLC6A18 | - Closed in the default model.
MAR05773 | Na+ [extracellular] + phenylalanine [cytosol] + valine [extracellular] -> Na+ [cytosol] + phenylalanine [extracellular] + valine [cytosol] | several | - | SLC7A6 | 14770309, 14770310
MAR05089 | valine [cytosol] -> valine [extracellular] | several | - | (SLC7A8 and SLC3A2) or SLC7A2 or SLC7A5 or SLC36A1 or SLC7A1 or SLC43A1 or SLC7A7 or SLC7A3 or SLC43A2 | 12930836, 16288981, 911815, 10049700, 10574970, 11389679, 11557028, 11564694, 12824232, 14574404 Closed in the default model.
MAR05314 | Na+ [extracellular] + valine [extracellular] -> Na+ [cytosol] + valine [cytosol] | several | - | SLC6A15 or SLC6A19 or SLC6A14 | 12930836, 17322374 Closed in the default model.
MAR05508 | serine [cytosol] + valine [extracellular] <-> serine [extracellular] + valine [cytosol] | several | - | SLC7A5 | 14770309, 14770310
MAR05079 | serine [extracellular] -> serine [cytosol] | several | - | (SLC7A8 and SLC3A2) or SLC7A2 or SLC7A5 or SLC36A1 or SLC7A10 or SLC7A1 or SLC43A1 or SLC7A7 or SLC7A3 or SLC43A2 | 12930836, 16288981, 911815, 10049700, 10574970, 11389679, 11557028, 11564694, 12824232, 14574404 Closed in the default model.
MAR05501 | serine [cytosol] + tryptophan [extracellular] <-> serine [extracellular] + tryptophan [cytosol] | several | - | SLC7A5 | 14770309, 14770310
MAR05503 | serine [cytosol] + tyrosine [extracellular] <-> serine [extracellular] + tyrosine [cytosol] | several | - | SLC7A5 | 14770309, 14770310
MAR05506 | proline [cytosol] + serine [extracellular] <-> proline [extracellular] + serine [cytosol] | several | - | SLC7A5 | 14770309, 14770310
MAR05322 | Na+ [extracellular] + proline [extracellular] -> Na+ [cytosol] + proline [cytosol] | several | - | SLC6A7 or SLC6A15 or SLC38A1 or SLC38A2 or SLC38A4 or SLC6A20 | 12845534, 10823827, 11452978, 15632147 Closed in the default model.
MAR05087 | proline [cytosol] -> proline [extracellular] | several | - | SLC7A2 or SLC7A8 or SLC7A5 or SLC36A1 or SLC7A1 or SLC43A1 or SLC7A7 or SLC7A3 or SLC43A2 | 12930836, 16288981, 911815, 10049700, 10574970, 11389679, 11557028, 11564694, 12824232, 14574404 Closed in the default model.
MAR05544 | proline [cytosol] + tyrosine [extracellular] <-> proline [extracellular] + tyrosine [cytosol] | several | - | SLC7A5 | 14770309, 14770310
MAR05564 | proline [cytosol] + valine [extracellular] <-> proline [extracellular] + valine [cytosol] | several | - | SLC7A5 | 14770309, 14770310
MAR05565 | proline [cytosol] + threonine [extracellular] <-> proline [extracellular] + threonine [cytosol] | several | - | SLC7A5 | 14770309, 14770310
MAR05740 | Na+ [extracellular] + proline [extracellular] + serine [cytosol] -> Na+ [cytosol] + proline [cytosol] + serine [extracellular] | several | - | SLC7A6 | 14770309, 14770310
MAR05527 | proline [cytosol] + tryptophan [extracellular] -> proline [extracellular] + tryptophan [cytosol] | several | - | SLC7A5 or ABCA1 | 14770309, 14770310 Closed in the default model.
MAR05741 | methionine [cytosol] + Na+ [extracellular] + proline [extracellular] -> methionine [extracellular] + Na+ [cytosol] + proline [cytosol] | several | - | SLC7A6 | 14770309, 14770310
MAR05656 | methionine [extracellular] + Na+ [extracellular] + proline [cytosol] -> methionine [cytosol] + Na+ [cytosol] + proline [extracellular] | several | - | SLC7A6 or SLC7A5 | 14770309, 14770310
MAR05771 | methionine [cytosol] + Na+ [extracellular] + valine [extracellular] -> methionine [extracellular] + Na+ [cytosol] + valine [cytosol] | several | - | SLC7A6 | 14770309, 14770310
MAR05658 | methionine [extracellular] + Na+ [extracellular] + valine [cytosol] -> methionine [cytosol] + Na+ [cytosol] + valine [extracellular] | several | - | SLC7A6 or SLC7A5 | 14770309, 14770310
MAR05786 | methionine [cytosol] + Na+ [extracellular] + threonine [extracellular] -> methionine [extracellular] + Na+ [cytosol] + threonine [cytosol] | several | - | SLC7A6 | 14770309, 14770310
MAR05659 | methionine [extracellular] + Na+ [extracellular] + threonine [cytosol] -> methionine [cytosol] + Na+ [cytosol] + threonine [extracellular] | several | - | SLC7A6 or SLC7A5 | 14770309, 14770310
MAR05112 | methionine [cytosol] -> methionine [mitochondria] | several | - | - | 911815, 12930836, 16288981 Closed in the default model.
MAR05091 | threonine [extracellular] -> threonine [cytosol] | several | - | (SLC7A8 and SLC3A2) or SLC7A2 or SLC7A5 or SLC36A1 or SLC7A10 or SLC7A1 or SLC43A1 or SLC7A7 or SLC7A3 or SLC43A2 | 12930836, 16288981, 911815, 10049700, 10574970, 11389679, 11557028, 11564694, 12824232, 14574404 Closed in the default model.
MAR05509 | serine [cytosol] + threonine [extracellular] <-> serine [extracellular] + threonine [cytosol] | several | - | SLC7A5 | 14770309, 14770310
MAR05636 | Na+ [extracellular] + serine [extracellular] + tryptophan [cytosol] -> Na+ [cytosol] + serine [cytosol] + tryptophan [extracellular] | several | - | SLC7A6 or SLC7A5 | 14770309, 14770310
MAR05665 | Na+ [extracellular] + serine [cytosol] + tryptophan [extracellular] -> Na+ [cytosol] + serine [extracellular] + tryptophan [cytosol] | several | - | SLC7A6 or SLC7A5 | 14770309, 14770310
MAR05638 | Na+ [extracellular] + serine [extracellular] + tyrosine [cytosol] -> Na+ [cytosol] + serine [cytosol] + tyrosine [extracellular] | several | - | SLC7A6 or SLC7A5 | 14770309, 14770310
MAR05695 | Na+ [extracellular] + serine [cytosol] + tyrosine [extracellular] -> Na+ [cytosol] + serine [extracellular] + tyrosine [cytosol] | several | - | SLC7A6 | 14770309, 14770310
MAR05641 | Na+ [extracellular] + proline [cytosol] + serine [extracellular] -> Na+ [cytosol] + proline [extracellular] + serine [cytosol] | several | - | SLC7A6 or SLC7A5 | 14770309, 14770310
MAR05742 | Na+ [extracellular] + proline [extracellular] + tryptophan [cytosol] -> Na+ [cytosol] + proline [cytosol] + tryptophan [extracellular] | several | - | SLC7A6 | 14770309, 14770310
MAR05671 | Na+ [extracellular] + proline [cytosol] + tryptophan [extracellular] -> Na+ [cytosol] + proline [extracellular] + tryptophan [cytosol] | several | - | SLC7A6 or SLC7A5 | 14770309, 14770310
MAR05744 | Na+ [extracellular] + proline [extracellular] + tyrosine [cytosol] -> Na+ [cytosol] + proline [cytosol] + tyrosine [extracellular] | several | - | SLC7A6 | 14770309, 14770310
MAR05701 | Na+ [extracellular] + proline [cytosol] + tyrosine [extracellular] -> Na+ [cytosol] + proline [extracellular] + tyrosine [cytosol] | several | - | SLC7A6 | 14770309, 14770310
MAR05748 | Na+ [extracellular] + proline [extracellular] + valine [cytosol] -> Na+ [cytosol] + proline [cytosol] + valine [extracellular] | several | - | SLC7A6 | 14770309, 14770310
MAR05777 | Na+ [extracellular] + proline [cytosol] + valine [extracellular] -> Na+ [cytosol] + proline [extracellular] + valine [cytosol] | several | - | SLC7A6 | 14770309, 14770310
MAR05749 | Na+ [extracellular] + proline [extracellular] + threonine [cytosol] -> Na+ [cytosol] + proline [cytosol] + threonine [extracellular] | several | - | SLC7A6 | 14770309, 14770310
MAR05792 | Na+ [extracellular] + proline [cytosol] + threonine [extracellular] -> Na+ [cytosol] + proline [extracellular] + threonine [cytosol] | several | - | SLC7A6 | 14770309, 14770310
MAR05877 | lysine [cytosol] + Na+ [extracellular] + proline [extracellular] -> lysine [extracellular] + Na+ [cytosol] + proline [cytosol] | several | - | SLC7A6 | 14770309, 14770310
MAR05917 | lysine [extracellular] + proline [cytosol] -> lysine [cytosol] + proline [extracellular] | several | - | SLC7A9 and SLC7A6 and SLC3A1 | 14770309, 14770310
MAR05887 | lysine [cytosol] + Na+ [extracellular] + valine [extracellular] -> lysine [extracellular] + Na+ [cytosol] + valine [cytosol] | several | - | SLC7A6 | 14770309, 14770310
MAR05919 | lysine [extracellular] + valine [cytosol] -> lysine [cytosol] + valine [extracellular] | several | - | SLC7A9 and SLC7A6 and SLC3A1 | 14770309, 14770310
MAR05892 | lysine [cytosol] + Na+ [extracellular] + threonine [extracellular] -> lysine [extracellular] + Na+ [cytosol] + threonine [cytosol] | several | - | SLC7A6 | 14770309, 14770310
MAR05920 | lysine [extracellular] + threonine [cytosol] -> lysine [cytosol] + threonine [extracellular] | several | - | SLC7A9 and SLC7A6 and SLC3A1 | 14770309, 14770310
MAR06302 | lysine [cytosol] + ornithine [mitochondria] + H+ [inner mitochondria] -> H+ [mitochondria] + lysine [mitochondria] + ornithine [cytosol] | several | - | SLC25A15 or SLC25A2 | 14598172 Closed in the default model.
MAR06301 | lysine [mitochondria] + ornithine [cytosol] + H+ [inner mitochondria] -> H+ [mitochondria] + lysine [cytosol] + ornithine [mitochondria] | several | - | SLC25A15 or SLC25A2 | 14598172 Closed in the default model.
MAR08016 | lysine [cytosol] -> lysine [peroxisome] | several | - | - | -
MAR08918 | lysine [cytosol] -> lysine [nucleus] | several | - | - | - Closed in the default model.
MAR05105 | H+ [cytosol] + ornithine [mitochondria] -> H+ [mitochondria] + ornithine [cytosol] | several | - | SLC25A15 or SLC25A2 | 14598172, 8132483
MAR05864 | Na+ [extracellular] + ornithine [cytosol] + tyrosine [extracellular] -> Na+ [cytosol] + ornithine [extracellular] + tyrosine [cytosol] | several | - | SLC7A6 | 14770309, 14770310
MAR05944 | ornithine [extracellular] + tryptophan [cytosol] -> ornithine [cytosol] + tryptophan [extracellular] | several | - | SLC7A9 and SLC7A6 and SLC3A1 | 14770309, 14770310
MAR05879 | Na+ [extracellular] + ornithine [cytosol] + proline [extracellular] -> Na+ [cytosol] + ornithine [extracellular] + proline [cytosol] | several | - | SLC7A6 | 14770309, 14770310
MAR05945 | ornithine [extracellular] + phenylalanine [cytosol] -> ornithine [cytosol] + phenylalanine [extracellular] | several | - | SLC7A9 and SLC7A6 and SLC3A1 | 14770309, 14770310
MAR05889 | Na+ [extracellular] + ornithine [cytosol] + valine [extracellular] -> Na+ [cytosol] + ornithine [extracellular] + valine [cytosol] | several | - | SLC7A6 | 14770309, 14770310
MAR05946 | ornithine [extracellular] + tyrosine [cytosol] -> ornithine [cytosol] + tyrosine [extracellular] | several | - | SLC7A9 and SLC7A6 and SLC3A1 | 14770309, 14770310
MAR05894 | Na+ [extracellular] + ornithine [cytosol] + threonine [extracellular] -> Na+ [cytosol] + ornithine [extracellular] + threonine [cytosol] | several | - | SLC7A6 | 14770309, 14770310
MAR05949 | ornithine [extracellular] + proline [cytosol] -> ornithine [cytosol] + proline [extracellular] | several | - | SLC7A9 and SLC7A6 and SLC3A1 | 14770309, 14770310
MAR06373 | H+ [extracellular] + proline [extracellular] -> H+ [cytosol] + proline [cytosol] | several | - | SLC36A1 or SLC36A4 or SLC36A3 or SLC36A2 | 12748860 Closed in the default model.
MAR04963 | glutamate [mitochondria] + proline [cytosol] -> glutamate [cytosol] + proline [mitochondria] | several | - | - | 11004451, 8898903 Closed in the default model.
MAR04931 | cystine [extracellular] + glutamate [cytosol] -> cystine [cytosol] + glutamate [extracellular] | several | - | SLC7A11 and SLC3A2 | 14770309, 14770310
MAR04932 | glutamate [extracellular] + H+ [extracellular] + K+ [cytosol] + 3 Na+ [extracellular] -> glutamate [cytosol] + H+ [cytosol] + K+ [extracellular] + 3 Na+ [cytosol] | several | - | SLC1A3 or SLC1A6 or SLC1A1 or SLC1A2 or SLC1A7 | 14530974 Closed in the default model.
MAR05332 | ATP [cytosol] + glutamate [cytosol] + H2O [cytosol] -> ADP [cytosol] + glutamate [extracellular] + H+ [cytosol] + Pi [cytosol] | several | - | SLC17A6 or SLC17A7 or SLC17A8 | - Closed in the default model.
MAR05330 | glutamate [extracellular] + Na+ [extracellular] -> glutamate [cytosol] + Na+ [cytosol] | several | - | SLC1A3 or SLC1A6 or SLC1A1 or SLC1A2 or SLC1A7 or SLC6A19 or SLC25A20 | 10823827 Closed in the default model.